# Alanine, aspartate and glutamate metabolism - Francisella tularensis subsp. tularensis SCHU S4 NR-28534
KEGG pathway ftq00250
Organism: Francisella tularensis subsp. tularensis SCHU S4 NR-28534 (Prokaryotes > Bacteria > other Gammaproteobacteria > Francisella)
Genes are placed on KEGG's reference pathway by orthology. The organism may not use every step.
Class: Metabolism > Amino acid metabolism

## GABA (gamma-Aminobutyrate) shunt (module M00027, partly present)
Step 1: L-Glutamate => 4-Aminobutanoate. L-Glutamate <=> 4-Aminobutanoate + CO2 (R00261, EC 4.1.1.15). Catalysed by glutamate decarboxylase: RO31_2047.
Step 2: 4-Aminobutanoate <=> Succinate semialdehyde. Reaction R01648 or R10178. No gene is listed for this step.
Step 3: Succinate semialdehyde => Succinate. Succinate semialdehyde + NAD+ + H2O <=> Succinate + NADH + H+ (R00713, EC 1.2.1.16). Catalysed by succinate-semialdehyde dehydrogenase / glutarate-semialdehyde dehydrogenase: RO31_2086. Alternatively: Succinate semialdehyde + NADP+ + H2O <=> Succinate + NADPH + H+ (R00714, EC 1.2.1.16, 1.2.1.79). Catalysed by succinate-semialdehyde dehydrogenase / glutarate-semialdehyde dehydrogenase: RO31_2086.

## Further reactions
- L-Glutamate <=> Ammonia + 2-Oxoglutarate. L-Glutamate + NADP+ + H2O <=> 2-Oxoglutarate + Ammonia + NADPH + H+ (R00248, EC 1.4.1.4). Catalysed by glutamate dehydrogenase (NADP+): gdh (RO31_0428).
- L-Glutamate => L-Glutamine. ATP + L-Glutamate + Ammonia <=> ADP + Orthophosphate + L-Glutamine (R00253, EC 6.3.1.2). Catalysed by glutamine synthetase: RO31_0223.
- L-Glutamine => Ammonia + L-Glutamate. L-Glutamine + H2O <=> L-Glutamate + Ammonia (R00256, EC 3.5.1.2, 6.3.5.5). Catalysed by glutaminase: glsA (RO31_0222); carbamoyl-phosphate synthase large subunit: carB (RO31_1962); carbamoyl-phosphate synthase small subunit: carA (RO31_1961).
- L-Glutamine => Carbamoyl phosphate. 2 ATP + L-Glutamine + HCO3- + H2O <=> 2 ADP + Orthophosphate + L-Glutamate + Carbamoyl phosphate (R00575, EC 6.3.5.5). Catalysed by carbamoyl-phosphate synthase large subunit: carB; carbamoyl-phosphate synthase small subunit: carA.
- 2-Oxoglutaramate => 2-Oxoglutarate. 2-Oxoglutaramate + H2O <=> 2-Oxoglutarate + Ammonia (R00269, EC 3.5.1.3). Catalysed by omega-amidase: RO31_1662.
- L-Glutamine => D-Glucosamine 6-phosphate. L-Glutamine + D-Fructose 6-phosphate <=> L-Glutamate + D-Glucosamine 6-phosphate (R00768, EC 2.6.1.16). Catalysed by glutamine---fructose-6-phosphate transaminase (isomerizing): glmS (RO31_0436), RO31_0685.
- L-Glutamine => 5-Phosphoribosylamine. 5-Phosphoribosylamine + Diphosphate + L-Glutamate <=> L-Glutamine + 5-Phospho-alpha-D-ribose 1-diphosphate + H2O (R01072, EC 2.4.2.14). Catalysed by amidophosphoribosyltransferase: purF (RO31_2046).
- (S)-1-Pyrroline-5-carboxylate <=> L-Glutamate. (S)-1-Pyrroline-5-carboxylate + NAD+ + 2 H2O <=> L-Glutamate + NADH + H+ (R00707, EC 1.2.1.88). Catalysed by RHH-type transcriptional regulator, proline utilization regulon repressor / proline dehydrogenase / delta 1-pyrroline-5-carboxylate dehydrogenase: RO31_1337.
- (S)-1-Pyrroline-5-carboxylate <=> L-Glutamate. (S)-1-Pyrroline-5-carboxylate + NADP+ + 2 H2O <=> L-Glutamate + NADPH + H+ (R00708, EC 1.2.1.88). Catalysed by RHH-type transcriptional regulator, proline utilization regulon repressor / proline dehydrogenase / delta 1-pyrroline-5-carboxylate dehydrogenase: RO31_1337.
- 2-Oxosuccinamate => Oxaloacetate. 2-Oxosuccinamate + H2O <=> Oxaloacetate + Ammonia (R00348, EC 3.5.1.3). Catalysed by omega-amidase: RO31_1662.
- L-Aspartate <=> Oxaloacetate. L-Aspartate + 2-Oxoglutarate <=> Oxaloacetate + L-Glutamate (R00355, EC 2.6.1.1). Catalysed by aspartate aminotransferase: RO31_1019, RO31_1354.
- L-Aspartate => Oxaloacetate. L-Aspartate + H2O + Oxygen <=> Oxaloacetate + Ammonia + Hydrogen peroxide (R00357, EC 1.4.3.16). Catalysed by L-aspartate oxidase: nadB (RO31_1724).
- L-Aspartate => L-Alanine. L-Aspartate <=> L-Alanine + CO2 (R00397, EC 4.1.1.12). Catalysed by aspartate 4-decarboxylase: RO31_0955.
- L-Asparagine => L-Aspartate. L-Asparagine + H2O <=> L-Aspartate + Ammonia (R00485, EC 3.5.1.1). Catalysed by L-asparaginase: RO31_0524, RO31_0562, RO31_0677; L-asparaginase / beta-aspartyl-peptidase: RO31_0921.
- L-Aspartate <=> L-Asparagine. ATP + L-Aspartate + L-Glutamine + H2O <=> AMP + Diphosphate + L-Asparagine + L-Glutamate (R00578, EC 6.3.5.4). Catalysed by asparagine synthase (glutamine-hydrolysing): asnB (RO31_1711).
- L-Aspartate => N6-(1,2-Dicarboxyethyl)-AMP. GTP + IMP + L-Aspartate <=> GDP + Orthophosphate + N6-(1,2-Dicarboxyethyl)-AMP (R01135, EC 6.3.4.4). Catalysed by adenylosuccinate synthase: purA (RO31_0234).
- N6-(1,2-Dicarboxyethyl)-AMP => Fumarate. N6-(1,2-Dicarboxyethyl)-AMP <=> Fumarate + AMP (R01083, EC 4.3.2.2). Catalysed by adenylosuccinate lyase: purB (RO31_0018).
- L-Aspartate => N-Carbamoyl-L-aspartate. Carbamoyl phosphate + L-Aspartate <=> Orthophosphate + N-Carbamoyl-L-aspartate (R01397, EC 2.1.3.2). Catalysed by aspartate carbamoyltransferase catalytic subunit: pyrB (RO31_1963).
